Methionine and cysteine metabolism in Escherichia coli KTE187
Subsystem of AGORA2 Escherichia coli KTE187, a genome-scale metabolic model of Escherichia coli KTE187, version 2.01. It holds 30 reactions and 45 genes.

- L-homoserine + Succinyl-CoA => CoA + O-Succinyl-L-homoserine in the cytosol. homoserine O-succinyltransferase (EC 2.3.1.46), encoded by 1181733.3.36.peg.
- L-cysteine + O-Succinyl-L-homoserine <=> L-cystathionine + H+ + Succinate in the cytosol. O-succinylhomoserine lyase reversible (EC 4.2.99.9), encoded by A13K_RS00255 or WP_000197205.1.
- L-cystathionine + H2O => L-homocysteine + Ammonium + Pyruvate in the cytosol. cystathionine b-lyase (EC 4.4.1.8), encoded by 1181733.3.3604_18.peg.
- S-Adenosyl-L-homocysteine + H2O <=> Adenosine + L-homocysteine in the cytosol. Adenosylhomocysteinase (EC 3.3.1.1), encoded by A13K_RS01170 or WP_000891621.1 or WP_001007140.1.
- L-homocysteine + L-serine => L-cystathionine + H2O in the cytosol. Cystathionine Beta-Synthase (EC 4.2.1.22), encoded by 1181733.3.3025_5.peg or 1181733.3.3031_5.peg.
- 5-Methyltetrahydrofolate + L-homocysteine => H+ + L-methionine + 5,6,7,8-Tetrahydrofolate in the cytosol. Methionine Synthase (EC 2.1.1.13), encoded by 1181733.3.42.peg.
- ATP + H2O + L-methionine => S-Adenosyl-L-methionine + phosphate + Diphosphate in the cytosol. Methionine Adenosyltransferase (EC 2.5.1.6), encoded by A13K_RS05800 or A13K_RS25695.
- 5 Methyltetrahydropteroyltri L glutamate + S-Adenosyl-L-homocysteine + H+ <=> S-Adenosyl-L-methionine + Tetrahydropteroyltri L glutamate in the cytosol. Methyltransferase (EC 2.1.1.-), encoded by WP_000153917.1 or A13K_RS01235.
- S-Adenosyl-L-methionine + (S)-Coclaurine <=> S-Adenosyl-L-homocysteine + H+ + (S)-N-Methylcoclaurine in the cytosol. S-adenosyl-L-methionine:(S)-coclaurine-N-methyltransferase, encoded by A13K_RS13130 or WP_001286538.1.
- S-Adenosyl-L-homocysteine + H2O <=> Adenine + S-Ribosyl-L-homocysteine in the cytosol. S-adenosylhomocysteine nucleosidase reversible (EC 3.2.2.9), encoded by A13K_RS19520 and A13K_RS19520.
- S-Ribosyl-L-homocysteine => 4,5-dihydroxy-2,3-pentanedione + L-homocysteine in the cytosol. S-ribosylhomocysteine cleavage enzyme (EC 4.4.1.21), encoded by A13K_RS07065 or WP_001130208.1.
- 5 Methyltetrahydropteroyltri L glutamate + L-homocysteine => L-methionine + Tetrahydropteroyltri L glutamate in the cytosol. 5 methyltetrahydropteroyltriglutamate homocysteine S methyltransferase (EC 2.1.1.14), encoded by 1181733.3.4466_18.peg.
- H2O + L-methionine => 2-Oxobutanoate + Methanethiol + Ammonium in the cytosol. methionine g lyase (EC 4.4.1.11), encoded by A13K_RS10820.
- H2O + O-Succinyl-L-homoserine <=> 2-Oxobutanoate + H+ + Ammonium + Succinate in the cytosol. O-succinylhomoserine lyase (elimination), reversible (EC 4.2.99.9), encoded by WP_000197205.1 or A13K_RS00255.
- L-methionine <=> 2-Aminobut-2-enoate + Methanethiol in the cytosol. L-methionine methanethiol-lyase, encoded by A13K_RS10820.
- L-Methionine Sulfoxide + Reduced thioredoxin <=> H2O + L-methionine + Oxidized thioredoxin in the cytosol. L-methionine-S-oxide reductase, reversible (EC 1.8.4.13, 1.8.4.14), encoded by A13K_RS21065.
- O-Acetyl-L-serine + Reduced thioredoxin + thiosulfate(2-) <=> Acetate + L-cysteine + H+ + Sulfite + Oxidized thioredoxin in the cytosol. cysteine synthase (Thiosulfate) (EC 2.5.1.47), encoded by A13K_RS08095.
- L-cysteine + H2O => Hydrogen sulfide + Ammonium + Pyruvate in the cytosol. Cysteine Desulfhydrase (EC 4.4.1.1), encoded by A13K_RS05360 or WP_001314161.1.
- O-Acetyl-L-serine + Hydrogen sulfide => Acetate + L-cysteine + H+ in the cytosol. cysteine synthase (EC 2.5.1.47), encoded by 1181733.3.3025_5.peg or 1181733.3.3031_5.peg.
- 2-Oxoglutarate + L-cysteine <=> L-glutamate + 3-mercaptopyruvate in the cytosol. Cysteine Transaminase (EC 2.6.1.1, 2.6.1.3), encoded by WP_000612049.1.
- 2-keto-4-methylthiobutyrate + L-glutamate => 2-Oxoglutarate + L-methionine in the cytosol. 2-keto-4-methylthiobutyrate transamination (EC 2.6.1.5, 2.6.1.57), encoded by A13K_RS17780.
- 3-mercaptopyruvate + Sulfite => Pyruvate + thiosulfate(2-) in the cytosol. 3-Mercaptopyruvate:Cyanide Sulfurtransferase (EC 2.8.1.2), encoded by A13K_RS17030 or WP_000951218.1.
- 3-Sulfolactate <=> H+ + Pyruvate + Sulfite in the cytosol. 3-sulfolactate bisulfite-lyase, encoded by A13K_RS12380 or WP_001237802.1.
- 3-Mercaptolactate + NAD+ <=> H+ + 3-mercaptopyruvate + NADH in the cytosol. 3-Mercaptolactate:NAD+ Oxidoreductase (EC 1.1.1.27), encoded by A13K_RS02375.
- hydrogen cyanide + 3-mercaptopyruvate => H+ + Pyruvate + thiocyanate in the cytosol. 3-Mercaptopyruvate Sulfurtransferase (EC 2.8.1.2), encoded by WP_000951218.1 or A13K_RS17030.
- O-Acetyl-L-homoserine + L-cysteine => Acetate + L-cystathionine + H+ in the cytosol. O-Acetyl-L-homoserine succinate-lyase (adding cysteine) (EC 2.5.1.48), encoded by 1181733.3.4682.peg.
- 3 S-Adenosyl-L-methionine <=> 3 5-Methylthioadenosine + 4 H+ + Nicotianamine in the cytosol. S-adenosyl-L-methionine:S-adenosyl-L-methionine 3-amino-3-carboxypropyltransferase, encoded by A13K_RS08095.
- Phosphoadenosine phosphosulfate + Reduced thioredoxin => 2 H+ + adenosine 3,5-bismonophosphate(4-) + Sulfite + Oxidized thioredoxin in the cytosol. RE3009C, encoded by (unknown gene and A13K_RS06715) or (WP_000526507.1 or WP_000534660.1 or WP_000213028.1).
- Acetyl-CoA + L-serine => O-Acetyl-L-serine + CoA in the cytosol. Serine acetyltransferase (EC 2.3.1.30), encoded by 1181733.3.2323_1.peg or 1181733.3.4237_1.peg or 1181733.3.765_4.peg.
- L-serine => Ammonium + Pyruvate in the cytosol. L-Serine Ammonia-Lyase Ec:4.3.1.17, encoded by WP_000624295.1 or WP_000622140.1 or ((A13K_RS06540 or A13K_RS11595 or A13K_RS04790) and (A13K_RS04790 or A13K_RS11595 or A13K_RS06540)).

Genes: WP_000153917.1, A13K_RS01235, A13K_RS01170, WP_000891621.1, WP_001007140.1, A13K_RS19520, A13K_RS13130, WP_001286538.1, A13K_RS08095, A13K_RS05360, WP_001314161.1, 1181733.3.3025_5.peg, 1181733.3.3031_5.peg, WP_000612049.1, 1181733.3.3604_18.peg, A13K_RS17030, WP_000951218.1, 1181733.3.36.peg, A13K_RS02375, A13K_RS05800, A13K_RS25695, 1181733.3.4682.peg, A13K_RS10820, 1181733.3.42.peg, A13K_RS21065, 1181733.3.4466_18.peg, A13K_RS06715, WP_000526507.1, WP_000534660.1, WP_000213028.1, A13K_RS07065, WP_001130208.1, 1181733.3.2323_1.peg, 1181733.3.4237_1.peg, 1181733.3.765_4.peg, A13K_RS00255, WP_000197205.1, A13K_RS12380, WP_001237802.1, A13K_RS17780, WP_000624295.1, WP_000622140.1, A13K_RS06540, A13K_RS11595, A13K_RS04790